Histidine metabolism in Lactobacillus crispatus
Subsystem of Lactobacillus crispatus strain UMNLC9 (Tjmoutinho/Lactobacillus), a genome-scale metabolic model of Lactobacillus crispatus. It holds 4 reactions and 4 genes.
The model file names no subsystems; reactions are grouped by the subsystem or pathway that their identifiers have in BiGG, VMH, KEGG or MetaCyc, so a group may be only a fragment of its pathway.

1. beta-Alanyl-N(pai)-methyl-L-histidine hydrolase, EC 3.4.13.20, 3.4.13.5
   H2O + Anserine <-> beta-Alanine + 1-Methylhistidine  (cytosol)
   Genes: 47770__SBML_DOTHSBML_DOT__peg_._1926

2. N-Formyl-L-aspartate amidohydrolase, EC 3.5.1.15, 3.5.1.8
   H2O + N-Formyl-L-aspartate <-> L-Aspartate + Formate  (cytosol)
   Genes: 47770__SBML_DOTHSBML_DOT__peg_._1145

3. L-histidine carboxy-lyase (histamine-forming), EC 4.1.1.22, 4.1.1.28
   H+ + L-Histidine <-> CO2 + Histamine  (cytosol)
   Genes: 47770__SBML_DOTHSBML_DOT__peg_._87

4. 5-Formiminotetrahydrofolate:L-glutamate N-formiminotransferase, EC 2.1.2.5
   L-Glutamate + 5-Formiminotetrahydrofolate <-> Tetrahydrofolate + N-Formimino-L-glutamate  (cytosol)
   Genes: 47770__SBML_DOTHSBML_DOT__peg_._1052